Biosynthesis of nucleotide sugars - Nocardiopsis akebiae
KEGG pathway nake01250
Organism: Nocardiopsis akebiae (Prokaryotes > Bacteria > Actinomycetota > Nocardiopsis)
Genes are placed on KEGG's reference pathway by orthology. The organism may not use every step.
Class: Pathway map

UDP-MurNAc biosynthesis, Fru-6P => UDP-MurNAc (module M00995, complete in this genome)
1. D-Fructose 6-phosphate => D-Glucosamine 6-phosphate. L-Glutamine + D-Fructose 6-phosphate <=> L-Glutamate + D-Glucosamine 6-phosphate (R00768, EC 2.6.1.16). Catalysed by glutamine---fructose-6-phosphate transaminase (isomerizing): glmS (KGD83_04500), KGD83_06555.
2. D-Glucosamine 6-phosphate => alpha-D-Glucosamine 1-phosphate. alpha-D-Glucosamine 1-phosphate <=> D-Glucosamine 6-phosphate (R02060, EC 5.4.2.10). Catalysed by phosphoglucosamine mutase: KGD83_25940.
3. alpha-D-Glucosamine 1-phosphate => N-Acetyl-alpha-D-glucosamine 1-phosphate. Acetyl-CoA + alpha-D-Glucosamine 1-phosphate <=> CoA + N-Acetyl-alpha-D-glucosamine 1-phosphate (R05332, EC 2.3.1.157). Catalysed by bifunctional UDP-N-acetylglucosamine pyrophosphorylase / glucosamine-1-phosphate N-acetyltransferase: glmU (KGD83_05280).
4. N-Acetyl-alpha-D-glucosamine 1-phosphate => UDP-N-acetyl-alpha-D-glucosamine. UTP + N-Acetyl-alpha-D-glucosamine 1-phosphate <=> Diphosphate + UDP-N-acetyl-alpha-D-glucosamine (R00416, EC 2.7.7.23). Catalysed by bifunctional UDP-N-acetylglucosamine pyrophosphorylase / glucosamine-1-phosphate N-acetyltransferase: glmU.
5. UDP-N-acetyl-alpha-D-glucosamine => UDP-N-acetyl-3-(1-carboxyvinyl)-D-glucosamine. Phosphoenolpyruvate + UDP-N-acetyl-alpha-D-glucosamine <=> UDP-N-acetyl-3-(1-carboxyvinyl)-D-glucosamine + Orthophosphate (R00660, EC 2.5.1.7). Catalysed by UDP-N-acetylglucosamine 1-carboxyvinyltransferase: murA (KGD83_01965).
6. UDP-N-acetyl-3-(1-carboxyvinyl)-D-glucosamine => UDP-N-acetylmuramate. UDP-N-acetylmuramate + NAD+ <=> UDP-N-acetyl-3-(1-carboxyvinyl)-D-glucosamine + NADH + H+ (R03191, EC 1.3.1.98). Catalysed by UDP-N-acetylmuramate dehydrogenase: KGD83_26220. Alternatively: UDP-N-acetylmuramate + NADP+ <=> UDP-N-acetyl-3-(1-carboxyvinyl)-D-glucosamine + NADPH + H+ (R03192, EC 1.3.1.98). Catalysed by UDP-N-acetylmuramate dehydrogenase: KGD83_26220.

GDP-Man biosynthesis, Fru-6P => GDP-Man (module M01000, complete in this genome)
1. D-Fructose 6-phosphate <=> D-Mannose 6-phosphate. D-Mannose 6-phosphate <=> D-Fructose 6-phosphate (R00772, EC 5.3.1.8). Catalysed by mannose-6-phosphate isomerase: KGD83_17170, manA (KGD83_19960).
2. D-Mannose 6-phosphate <=> D-Mannose 1-phosphate (R01818, EC 5.4.2.8). Catalysed by phosphomannomutase: KGD83_06410, KGD83_09390; mannose-1-phosphate guanylyltransferase / phosphomannomutase: KGD83_18460.
3. D-Mannose 1-phosphate => GDP-mannose. GTP + D-Mannose 1-phosphate <=> Diphosphate + GDP-mannose (R00885, EC 2.7.7.13). Catalysed by mannose-1-phosphate guanylyltransferase / phosphomannomutase: KGD83_18460.

UDP-Gal biosynthesis, Gal => UDP-Gal (module M00554, complete in this genome)
1. alpha-D-Galactose => alpha-D-Galactose 1-phosphate. ATP + alpha-D-Galactose <=> ADP + alpha-D-Galactose 1-phosphate (R01092, EC 2.7.1.6). Catalysed by galactokinase: galK (KGD83_27195).
2. alpha-D-Galactose 1-phosphate => UDP-alpha-D-galactose. UDP-glucose + alpha-D-Galactose 1-phosphate <=> D-Glucose 1-phosphate + UDP-alpha-D-galactose (R00955, EC 2.7.7.12). Catalysed by UDPglucose--hexose-1-phosphate uridylyltransferase: galT (KGD83_27185).

UDP-Glc biosynthesis, Glc => UDP-Glc (module M00549, partly present)
1. alpha-D-Glucose => alpha-D-Glucose 6-phosphate. ATP + alpha-D-Glucose <=> ADP + alpha-D-Glucose 6-phosphate (R01786, EC 2.7.1.2). Catalysed by glucokinase: KGD83_09970, KGD83_13790, KGD83_25935. Alternatively: Polyphosphate + alpha-D-Glucose <=> Polyphosphate + alpha-D-Glucose 6-phosphate (R02189, EC 2.7.1.63). Catalysed by polyphosphate glucokinase: KGD83_18390.
2. alpha-D-Glucose 6-phosphate => D-Glucose 1-phosphate. Reaction R00959. No gene is listed for this step.
3. D-Glucose 1-phosphate => UDP-glucose. UTP + D-Glucose 1-phosphate <=> Diphosphate + UDP-glucose (R00289, EC 2.7.7.9). Catalysed by UTP--glucose-1-phosphate uridylyltransferase: galU (KGD83_04820).

dTDP-D-forosamine biosynthesis (module M00802, partly present)
1. dTDP-4-oxo-6-deoxy-D-glucose => dTDP-3,4-dioxo-2,6-dideoxy-D-glucose. dTDP-4-oxo-6-deoxy-D-glucose <=> dTDP-3,4-dioxo-2,6-dideoxy-D-glucose + H2O (R05518, EC 4.2.1.159). Catalysed by dTDP-4-dehydro-6-deoxy-alpha-D-glucopyranose 2,3-dehydratase: KGD83_01615.
2. dTDP-3,4-dioxo-2,6-dideoxy-D-glucose => dTDP-4-oxo-2,6-dideoxy-D-glucose. dTDP-3,4-dioxo-2,6-dideoxy-D-glucose + NADPH + H+ <=> dTDP-4-oxo-2,6-dideoxy-D-glucose + NADP+ (R05526, EC 1.1.1.384). Catalysed by dTDP-3,4-didehydro-2,6-dideoxy-alpha-D-glucose 3-reductase: KGD83_01665.
3. dTDP-4-oxo-2,6-dideoxy-D-glucose => dTDP-4-oxo-2,3,6-trideoxy-D-glucose. dTDP-4-oxo-2,6-dideoxy-D-glucose + Reduced ferredoxin + H+ <=> dTDP-4-oxo-2,3,6-trideoxy-D-glucose + H2O + Oxidized ferredoxin (R08930, EC 4.2.1.164). Catalysed by dTDP-4-dehydro-2,6-dideoxy-D-glucose 3-dehydratase: rfbH (KGD83_01670).
4. dTDP-4-oxo-2,3,6-trideoxy-D-glucose => dTDP-4-amino-2,3,4,6-tetradeoxy-D-glucose. Reaction R08931. No gene is listed for this step.
5. dTDP-4-amino-2,3,4,6-tetradeoxy-D-glucose => dTDP-D-forosamine. Reaction R08932. No gene is listed for this step.

dTDP-D-desosamine biosynthesis (module M00797, partly present)
1. dTDP-4-oxo-6-deoxy-D-glucose => dTDP-4-amino-4,6-dideoxy-D-glucose. Reaction R02773. No gene is listed for this step.
2. dTDP-4-amino-4,6-dideoxy-D-glucose => dTDP-3-oxo-4,6-dideoxy-D-glucose. Reaction R08583. No gene is listed for this step.
3. dTDP-3-oxo-4,6-dideoxy-D-glucose => dTDP-3-amino-3,4,6-trideoxy-D-glucose. dTDP-3-oxo-4,6-dideoxy-D-glucose + L-Glutamate <=> dTDP-3-amino-3,4,6-trideoxy-D-glucose + 2-Oxoglutarate (R06426, EC 2.6.1.106). Catalysed by dTDP-3-amino-2,3,6-trideoxy-4-keto-D-glucose/dTDP-3-amino-3,4,6-trideoxy-alpha-D-glucose/dTDP-2,6-dideoxy-D-kanosamine transaminase: KGD83_01610.
4. dTDP-3-amino-3,4,6-trideoxy-D-glucose => dTDP-D-desosamine. dTDP-3-amino-3,4,6-trideoxy-D-glucose + 2 S-Adenosyl-L-methionine <=> dTDP-D-desosamine + 2 S-Adenosyl-L-homocysteine (R06427, EC 2.1.1.234). Catalysed by dTDP-3-amino-3,4,6-trideoxy-alpha-D-glucopyranose N,N-dimethyltransferase: KGD83_01495.

dTDP-L-Rha biosynthesis, Glc-1P => dTDP-L-Rha (module M00793, partly present)
1. D-Glucose 1-phosphate => dTDP-glucose. dTTP + D-Glucose 1-phosphate <=> Diphosphate + dTDP-glucose (R02328, EC 2.7.7.24). Catalysed by glucose-1-phosphate thymidylyltransferase: rfbA (KGD83_01530).
2. dTDP-glucose => dTDP-4-oxo-6-deoxy-D-glucose. dTDP-glucose <=> dTDP-4-oxo-6-deoxy-D-glucose + H2O (R06513, EC 4.2.1.46). Catalysed by dTDP-glucose 4,6-dehydratase: rfbB (KGD83_01535), KGD83_17960.
3. dTDP-4-oxo-6-deoxy-D-glucose => dTDP-4-dehydro-beta-L-rhamnose. Reaction R06514. No gene is listed for this step.
4. dTDP-4-dehydro-beta-L-rhamnose => dTDP-L-rhamnose. Reaction R02777. No gene is listed for this step.

Further reactions
Sedoheptulose 7-phosphate <=> D-glycero-beta-D-manno-Heptose 7-phosphate (R05645, EC 5.3.1.28). Catalysed by D-sedoheptulose 7-phosphate isomerase: KGD83_17975.
D-glycero-beta-D-manno-Heptose 1-phosphate => ADP-D-glycero-beta-D-manno-heptose. ATP + D-glycero-beta-D-manno-Heptose 1-phosphate <=> Diphosphate + ADP-D-glycero-beta-D-manno-heptose (R05644, EC 2.7.7.70). Catalysed by D-glycero-beta-D-manno-heptose 1-phosphate adenylyltransferase: KGD83_08065.
dTDP-3,4-dioxo-2,6-dideoxy-D-glucose => dTDP-4-oxo-2,6-dideoxy-D-allose. dTDP-3,4-dioxo-2,6-dideoxy-D-glucose + NADPH + H+ <=> dTDP-4-oxo-2,6-dideoxy-D-allose + NADP+ (R11051, EC 1.1.1.-). Catalysed by NDP-hexose C3-ketoreductase / dTDP-4-oxo-2-deoxy-alpha-D-pentos-2-ene 2,3-reductase: KGD83_01570.
dTDP-3,4-dioxo-2,6-dideoxy-D-glucose => dTDP-3-amino-2,3,6-trideoxy-4-keto-D-glucose. dTDP-3,4-dioxo-2,6-dideoxy-D-glucose + L-Glutamate <=> dTDP-3-amino-2,3,6-trideoxy-4-keto-D-glucose + 2-Oxoglutarate (R06631, EC 2.6.1.-). Catalysed by dTDP-3-amino-2,3,6-trideoxy-4-keto-D-glucose/dTDP-3-amino-3,4,6-trideoxy-alpha-D-glucose/dTDP-2,6-dideoxy-D-kanosamine transaminase: KGD83_01610.
UDP-N-acetyl-alpha-D-glucosamine => UDP-N-acetyl-2-amino-2-deoxy-D-glucuronate. UDP-N-acetyl-alpha-D-glucosamine + 2 NAD+ + H2O <=> UDP-N-acetyl-2-amino-2-deoxy-D-glucuronate + 2 NADH + 2 H+ (R00421, EC 1.1.1.136). Catalysed by UDP-N-acetyl-D-glucosamine dehydrogenase: KGD83_05945.
dTDP-3-oxo-2,6-dideoxy-D-glucose <=> dTDP-2,6-dideoxy-D-kanosamine (R08928). Catalysed by dTDP-3-amino-2,3,6-trideoxy-4-keto-D-glucose/dTDP-3-amino-3,4,6-trideoxy-alpha-D-glucose/dTDP-2,6-dideoxy-D-kanosamine transaminase: KGD83_01610.
Sedoheptulose 7-phosphate <=> D-glycero-alpha-D-manno-Heptose 7-phosphate (R09769, EC 5.3.1.28). Catalysed by D-sedoheptulose 7-phosphate isomerase: KGD83_17975.
1,6-Anhydro-N-acetyl-beta-muramate => N-Acetylmuramic acid 6-phosphate. ATP + 1,6-Anhydro-N-acetyl-beta-muramate + H2O <=> ADP + N-Acetylmuramic acid 6-phosphate (R12755, EC 2.7.1.170). Catalysed by anhydro-N-acetylmuramic acid kinase: KGD83_17005.
UDP-glucose => UDP-glucuronate. UDP-glucose + H2O + 2 NAD+ <=> UDP-glucuronate + 2 NADH + 2 H+ (R00286, EC 1.1.1.22). Catalysed by UDPglucose 6-dehydrogenase: KGD83_05820.
UDP-N-acetyl-alpha-D-glucosamine <=> UDP-N-acetyl-D-mannosamine (R00420, EC 5.1.3.14). Catalysed by UDP-N-acetylglucosamine 2-epimerase (non-hydrolysing): wecB (KGD83_05955).
UDP-glucose <=> UDP-alpha-D-galactose (R00291, EC 5.1.3.2). Catalysed by UDP-glucose 4-epimerase: KGD83_03230, galE (KGD83_05195), galE (KGD83_25905), galE (KGD83_27190), KGD83_28060.
dTDP-3-amino-2,3,6-trideoxy-4-keto-D-glucose => dTDP-3-amino-2,3,6-trideoxy-C-methyl-D-erythro-hexopyranos-4-ulose. dTDP-3-amino-2,3,6-trideoxy-4-keto-D-glucose + S-Adenosyl-L-methionine <=> dTDP-3-amino-2,3,6-trideoxy-C-methyl-D-erythro-hexopyranos-4-ulose + S-Adenosyl-L-homocysteine (R06627). Catalysed by methylation protein EvaC: KGD83_01595.
dTDP-6-deoxy-beta-L-talose <=> dTDP-L-rhamnose (R10279, EC 5.1.3.25). Catalysed by dTDP-L-rhamnose 4-epimerase: KGD83_17305.
alpha-D-Glucose 6-phosphate <=> D-Fructose 6-phosphate (R13199, EC 5.3.1.9). Catalysed by glucose-6-phosphate isomerase: pgi (KGD83_12720).
D-Fructose => D-Fructose 6-phosphate. ATP + D-Fructose <=> ADP + D-Fructose 6-phosphate (R00760, EC 2.7.1.4). Catalysed by fructokinase: KGD83_02140.

Modules complete in this genome
UDP-Gal biosynthesis, Gal => UDP-Gal (M00554)
UDP-GlcNAc biosynthesis, prokaryotes, Fru-6P => UDP-GlcNAc (M00909)
UDP-MurNAc biosynthesis, Fru-6P => UDP-MurNAc (M00995)
GDP-Man biosynthesis, Fru-6P => GDP-Man (M01000)
